Pathway: Riboflavin metabolism - Rhodovulum sp. HP10
KEGG pathway rhov00740
Organism: Rhodovulum sp. HP10 (Prokaryotes > Bacteria > Alphaproteobacteria > Rhodovulum)
Derived from the reference map by orthology, which does not show that the pathway is active here.
Class: Metabolism > Metabolism of cofactors and vitamins

[Riboflavin biosynthesis, plants and bacteria, GTP => riboflavin/FMN/FAD (module M00125, partly present)]
1. GTP => 2,5-Diamino-6-(5-phospho-D-ribosylamino)pyrimidin-4(3H)-one. GTP + 4 H2O <=> Formate + 2,5-Diamino-6-(5-phospho-D-ribosylamino)pyrimidin-4(3H)-one + 2 Orthophosphate (R00425, EC 3.5.4.25). Catalysed by GTP cyclohydrolase II: ribA (ACK8CO_10115); 3,4-dihydroxy 2-butanone 4-phosphate synthase / GTP cyclohydrolase II: ribB (ACK8CO_15340).
2. 2,5-Diamino-6-(5-phospho-D-ribosylamino)pyrimidin-4(3H)-one => 5-Amino-6-(5'-phosphoribosylamino)uracil. 2,5-Diamino-6-(5-phospho-D-ribosylamino)pyrimidin-4(3H)-one + H2O <=> 5-Amino-6-(5'-phosphoribosylamino)uracil + Ammonia (R03459, EC 3.5.4.26). Catalysed by diaminohydroxyphosphoribosylaminopyrimidine deaminase / 5-amino-6-(5-phosphoribosylamino)uracil reductase: ribD (ACK8CO_15325).
3. 5-Amino-6-(5'-phosphoribosylamino)uracil => 5-Amino-6-(5'-phospho-D-ribitylamino)uracil. 5-Amino-6-(5'-phospho-D-ribitylamino)uracil + NADP+ <=> 5-Amino-6-(5'-phosphoribosylamino)uracil + NADPH + H+ (R03458, EC 1.1.1.193). Catalysed by diaminohydroxyphosphoribosylaminopyrimidine deaminase / 5-amino-6-(5-phosphoribosylamino)uracil reductase: ribD.
4. 5-Amino-6-(5'-phospho-D-ribitylamino)uracil => 5-Amino-6-(1-D-ribitylamino)uracil. Reaction R07280. No gene is listed for this step.
5. New starting compound: D-Ribulose 5-phosphate => L-3,4-Dihydroxybutan-2-one 4-phosphate. D-Ribulose 5-phosphate <=> L-3,4-Dihydroxybutan-2-one 4-phosphate + Formate (R07281, EC 4.1.99.12). Catalysed by 3,4-dihydroxy 2-butanone 4-phosphate synthase / GTP cyclohydrolase II: ribB.
6. 5-Amino-6-(1-D-ribitylamino)uracil + L-3,4-Dihydroxybutan-2-one 4-phosphate => 6,7-Dimethyl-8-(D-ribityl)lumazine. 5-Amino-6-(1-D-ribitylamino)uracil + L-3,4-Dihydroxybutan-2-one 4-phosphate <=> 6,7-Dimethyl-8-(D-ribityl)lumazine + 2 H2O + Orthophosphate (R04457, EC 2.5.1.78). Catalysed by 6,7-dimethyl-8-ribityllumazine synthase: ACK8CO_15345.
7. 6,7-Dimethyl-8-(D-ribityl)lumazine => Riboflavin. 2 6,7-Dimethyl-8-(D-ribityl)lumazine <=> Riboflavin + 5-Amino-6-(1-D-ribitylamino)uracil (R00066, EC 2.5.1.9). Catalysed by riboflavin synthase: ACK8CO_15335.
8. Riboflavin => FMN. ATP + Riboflavin <=> ADP + FMN (R00549, EC 2.7.1.26). Catalysed by riboflavin kinase / FMN adenylyltransferase: ACK8CO_06775.
9. FMN => FAD. ATP + FMN <=> Diphosphate + FAD (R00161, EC 2.7.7.2). Catalysed by riboflavin kinase / FMN adenylyltransferase: ACK8CO_06775.

[Further reactions]
- FMN => Reduced FMN. Reduced FMN + NAD+ <=> FMN + NADH + H+ (R05705, EC 1.5.1.42). Catalysed by sulfoquinovose monooxygenase component: ACK8CO_17455.
- Reduced FMN => Dimethylbenzimidazole. Reduced FMN + Oxygen <=> Dimethylbenzimidazole + D-Erythrose 4-phosphate + H2O (R09083, EC 1.13.11.79). Catalysed by 5,6-dimethylbenzimidazole synthase: bluB (ACK8CO_05910).
- Prenol => Dimethylallyl phosphate. Prenol + ATP <=> Dimethylallyl phosphate + ADP (R12897, EC 2.7.1.-). Catalysed by hydroxyethylthiazole kinase: thiM (ACK8CO_02020).
